Glycerophospholipid metabolism in Ligilactobacillus salivarius
Subsystem of Lactobacillus salivarius strain 778_LSAL (Tjmoutinho/Lactobacillus), a genome-scale metabolic model of Ligilactobacillus salivarius. It holds 10 reactions and 9 genes.
The model file names no subsystems; reactions are grouped by the subsystem or pathway that their identifiers have in BiGG, VMH, KEGG or MetaCyc, so a group may be only a fragment of its pathway.

1. sn-Glycero-3-phosphocholine glycerophosphohydrolase, EC 3.1.4.2, 3.1.4.46
   H2O + Glycerophosphocholine => H+ + Glycerol-3-phosphate + Choline  (cytosol)
   Genes: 1624_._28_._peg_._875 or 1624_._28_._peg_._961

2. sn-Glycerol-3-phosphate:NADP+ 2-oxidoreductase, EC 1.1.1.94
   NADP + Glycerol-3-phosphate <=> NADPH + H+ + Glycerone-phosphate  (cytosol)
   Genes: 1624_._28_._peg_._1460 or 1624_._28_._peg_._1460

3. sn-Glycerol-3-phosphate:NAD+ 2-oxidoreductase, EC 1.1.1.8, 1.1.1.94
   NAD + Glycerol-3-phosphate <=> NADH + H+ + Glycerone-phosphate  (cytosol)
   Genes: 1624_._28_._peg_._1460 or 1624_._28_._peg_._1460

4. Acyl-CoA:glycerone-phosphate O-acyltransferase, EC 2.3.1.42
   Glycerone-phosphate + Acyl-CoA <=> CoA + Acylglycerone phosphate  (cytosol)
   Genes: 1624_._28_._peg_._962 or 1624_._28_._peg_._982

5. sn-Glycerol-3-phosphate:(acceptor) 2-oxidoreductase, EC 1.1.5.3, 1.1.99.5
   FAD + H+ + Glycerol-3-phosphate <=> Glycerone-phosphate + FADH2  (cytosol)
   Genes: 1624_._28_._peg_._1878

6. sn-Glycero-3-phosphoethanolamine glycerophosphohydrolase, EC 3.1.4.2, 3.1.4.46
   H2O + Glycerophosphoethanolamine <=> H+ + Glycerol-3-phosphate + Aminoethanol  (cytosol)
   Genes: 1624_._28_._peg_._875 or 1624_._28_._peg_._961

7. CTP:sn-glycerol-3-phosphate cytidylyltransferase, EC 2.7.7.39
   CTP + Glycerol-3-phosphate => PPi + CDPglycerol  (cytosol)

8. ethanolamine ammonia-lyase (acetaldehyde-forming), EC 4.3.1.7
   Aminoethanol <=> NH3 + Acetaldehyde  (cytosol)
   Genes: 1624_._28_._peg_._1689

9. ATP:choline phosphotransferase, EC 2.7.1.32
   ATP + Choline <=> ADP + H+ + Phosphocholine  (cytosol)
   Genes: 1624_._28_._peg_._175

10. CTP:ethanolamine-phosphate cytidylyltransferase, EC 2.7.7.14
   CTP + Phosphoethanolamine <=> PPi + CDPethanolamine  (cytosol)
   Genes: 1624_._28_._peg_._1705